One subsystem of KBase model GCF_000230695.2, a genome-scale metabolic model of Rhodanobacter denitrificans: 18 reactions and 12 genes.
The model file names no subsystems; reactions are grouped by the subsystem or pathway that their identifiers have in BiGG, VMH, KEGG or MetaCyc, so a group may be only a fragment of its pathway.

1. phosphoenolpyruvate:D-arabinose-5-phosphate C-(1-carboxyvinyl)transferase (phosphate-hydrolysing, 2-carboxy-2-oxoethyl-forming), EC 2.5.1.55, 4.1.2.16
   H2O + Phosphoenolpyruvate + D-Arabinose5-phosphate => Phosphate + 3-Deoxy-D-manno-octulosonate8-phosphate  (cytosol)
   Genes: R2APBS1_RS11190

2. 3-Deoxy-D-manno-octulosonate-8-phosphate 8-phosphohydrolase, EC 3.1.3.45
   H2O + 3-Deoxy-D-manno-octulosonate8-phosphate => Phosphate + KDO  (cytosol)
   Genes: R2APBS1_RS15225

3. CTP:3-deoxy-D-manno-octulosonate cytidylyltransferase, EC 2.7.7.38
   CTP + KDO => PPi + H+ + CMP-KDO  (cytosol)
   Genes: R2APBS1_RS07940

4. CMP-3-deoxy-D-manno-oct-2-ulosonate:(KDO)-lipid IVA 3-deoxy-D-manno-oct-2-ulosonate transferase, EC 2.4.99.13
   CMP-KDO + KDO-lipid IV(A) <=> CMP + H+ + kdo2-lipid iva  (cytosol)
   Genes: R2APBS1_RS01740

5. Endotoxin Synthesis (lauroyl transferase), EC 2.3.1.-, 2.3.1.241
   kdo2-lipid iva + Dodecanoyl-ACP => Lauroyl-KDO2-lipid IV(A) + ACP  (cytosol)
   Genes: R2APBS1_RS01735 and R2APBS1_RS01090

6. Endotoxin Synthesis (myristoyl transferase), EC 2.3.1.-
   Lauroyl-KDO2-lipid IV(A) + Myristoyl-ACP => kdo2-lipid a + ACP  (cytosol)

7. CMP-3-deoxy-D-manno-oct-2-ulosonate:lipid IVA 3-deoxy-D-manno-oct-2-ulosonate transferase, EC 2.4.99.12
   CMP-KDO + Lipid IV(A) <=> CMP + H+ + KDO-lipid IV(A)  (cytosol)
   Genes: R2APBS1_RS01740

8. (R)-3-Hydroxytetradecanoly-[acyl-carrier-protein]:UDP-N-acetyl-glucosamine 3-O-(3-hydroxytetradecanoyl)transferase, EC 2.3.1.129
   UDP-N-acetylglucosamine + H+ + HMA => UDP-3-O-(beta-hydroxymyristoyl)-N-acetylglucosamine + ACP  (cytosol)
   Genes: R2APBS1_RS05040

9. UDP-3-O-[(3R)-3-hydroxymyristoyl]-N-acetylglucosamine amidohydrolase, EC 3.5.1.108
   H2O + UDP-3-O-(beta-hydroxymyristoyl)-N-acetylglucosamine <=> Acetate + UDP-3-O-(beta-hydroxymyristoyl)-D-glucosamine  (cytosol)
   Genes: R2APBS1_RS15845

10. (3R)-3-hydroxymyristoyl-[acyl-carrier protein]:UDP-3-O-[(3R)-3-hydroxymyristoyl]-alpha-D-glucosamine N-acetyltransferase, EC 2.3.1.191
   UDP-3-O-(beta-hydroxymyristoyl)-D-glucosamine + HMA => UDP-2,3-bis(3-hydroxytetradecanoyl)glucosamine + ACP  (cytosol)
   Genes: R2APBS1_RS05050

11. UDP-2,3-bis(3-hydroxytetradecanoyl)glucosamine:2,3-bis-(3-hydroxytetradecanoyl)-alpha-D-glucosaminyl-1-phosphate 2,3-bis(3-hydroxytetradecanoyl)-glucosaminyltransferase, EC 2.4.1.182
   UDP-2,3-bis(3-hydroxytetradecanoyl)glucosamine + Lipid X <=> UDP + Lipid A disaccharide  (cytosol)
   Genes: R2APBS1_RS05035

12. ATP:2,3,2',3'-tetrakis(3-hydroxytetradecanoyl)-D-glucosaminyl-beta-D-1,6-glucosaminyl-alpha-phosphate 4-O'-phosphotransferase, EC 2.7.1.130
   ATP + Lipid A disaccharide <=> ADP + H+ + Lipid IV(A)  (cytosol)
   Genes: R2APBS1_RS11540

13. UDP-2,3-bis[(3R)-3-hydroxymyristoyl]-alpha-D-glucosamine 2,3-bis[(3R)-3-hydroxymyristoyl]-beta-D-glucosaminyl 1-phosphate phosphohydrolase, EC 3.6.1.54
   H2O + UDP-2,3-bis(3-hydroxytetradecanoyl)glucosamine => 2 H+ + UMP + Lipid X  (cytosol)
   Genes: R2APBS1_RS12735

14. D-glycero-beta-D-manno-heptose-7-phosphate aldose-ketose-isomerase, EC 5.3.1.28
   Sedoheptulose7-phosphate => D-Glycero-D-manno-heptose7-phosphate  (cytosol)

15. ATP:D-glycero-beta-D-manno-heptose 7-phosphate 1-phosphotransferase, EC 2.7.1.167
   ATP + D-Glycero-D-manno-heptose7-phosphate => ADP + H+ + D-Glycero-D-manno-heptose1-7-bisphosphate  (cytosol)

16. D-glycero-beta-D-manno-heptose 1,7-bisphosphate 7-phosphohydrolase, EC 3.1.3.82
   H2O + D-Glycero-D-manno-heptose1-7-bisphosphate => Phosphate + D-Glycero-D-manno-heptose1-phosphate  (cytosol)

17. ATP:D-glycero-beta-D-manno-heptose 1-phosphate adenylyltransferase, EC 2.7.7.70
   ATP + D-Glycero-D-manno-heptose1-phosphate => PPi + ADP-D-glycero-D-manno-heptose  (cytosol)

18. ADP-D-glycero-D-manno-heptose 6-epimerase, EC 5.1.3.20
   ADP-D-glycero-D-manno-heptose => ADP-L-glycero-D-manno-heptose  (cytosol)

Subsystem: Lipopolysaccharide biosynthesis